Glycolysis/gluconeogenesis in Salmonella enterica subsp enterica serovar Agona str 56 O 08
Subsystem of AGORA2 Salmonella enterica subsp enterica serovar Agona str 56 O 08, a genome-scale metabolic model of Salmonella enterica subsp enterica serovar Agona str 56 O 08, version 2.01. It holds 37 reactions and 64 genes.

- H2O + Salicin 6-phosphate -> 2-(Hydroxymethyl)phenol + D-Glucose 6-phosphate in the cytosol. 6-phospho-beta-glucosidase (EC 3.2.1.86), encoded by WP_001230139.1 or WP_000078778.1 or SA56_RS10800 or WP_001270478.1.
- D-Glucose 6-phosphate <-> beta-D-glucose 6-phosphate in the cytosol. alpha-D-Glucose 6-phosphate ketol-isomerase (EC 5.3.1.9), encoded by SA56_RS22850 or WP_000790027.1.
- beta-D-glucose 6-phosphate <-> D-Fructose 6-phosphate in the cytosol. beta-D-Glucose 6-phosphate ketol-isomerase (EC 5.3.1.9), encoded by SA56_RS22850 or WP_000790027.1.
- ATP + D-Fructose 6-phosphate -> ADP + D-Fructose 1,6-bisphosphate + H+ in the cytosol. Phosphofructokinase (EC 2.7.1.11), encoded by 1265629.3.2958_23.peg or 1265629.3.3658_22.peg.
- D-Fructose 1,6-bisphosphate <-> Dihydroxyacetone phosphate + Glyceraldehyde 3-phosphate in the cytosol. Fructose-Bisphosphate Aldolase (EC 4.1.2.13), encoded by 1265629.3.3270_4.peg or 1265629.3.3897_5.peg or 1265629.3.923_5.peg.
- Dihydroxyacetone phosphate <-> Glyceraldehyde 3-phosphate in the cytosol. Triose-Phosphate Isomerase (EC 5.3.1.1), encoded by 1265629.3.3778_45.peg.
- Glyceraldehyde 3-phosphate + NAD+ + phosphate <-> 3-Phospho-D-glyceroyl phosphate + H+ + NADH in the cytosol. Glyceraldehyde-3-Phosphate Dehydrogenase (EC 1.2.1.12, 1.2.1.59), no gene assigned.
- 3-Phospho-D-glyceroyl phosphate + H2O -> 3-Phospho-D-glycerate + H+ + phosphate in the cytosol. Acylphosphatase (EC 3.6.1.7), encoded by SA56_RS19760.
- 3-Phospho-D-glycerate + ATP <-> 3-Phospho-D-glyceroyl phosphate + ADP in the cytosol. Phosphoglycerate Kinase (EC 2.7.2.3), encoded by 1265629.3.924_30.peg.
- 3-Phospho-D-glyceroyl phosphate <-> 2,3-bisphosphonato-D-glycerate(5-) + H+ in the cytosol. Diphosphoglyceromutase (EC 5.4.2.4), encoded by WP_001103634.1 or SA56_RS21590 or SA56_RS21695.
- D-Glycerate 2-phosphate <-> 3-Phospho-D-glycerate in the cytosol. Phosphoglycerate Mutase (EC 5.4.2.1, 5.4.2.11, 5.4.2.12), encoded by 1265629.3.1953_33.peg or 1265629.3.3982_34.peg or 1265629.3.4346_33.peg.
- D-Fructose 1,6-bisphosphate + H2O -> D-Fructose 6-phosphate + phosphate in the cytosol. Fructose-Bisphosphatase (EC 3.1.3.11), encoded by 1265629.3.3774_10.peg or 1265629.3.4508_8.peg.
- D-Glucose 6-phosphate <-> D-Fructose 6-phosphate in the cytosol. Glucose-6-Phosphate Isomerase (EC 5.3.1.9), encoded by 1265629.3.3613_27.peg.
- D-Glucose 1-phosphate <-> D-Glucose 6-phosphate in the cytosol. Phosphoglucomutase (EC 5.4.2.2, 5.4.2.5, 5.4.2.8), encoded by SA56_RS07795.
- H2O + Salicin 6-phosphate -> 2-(Hydroxymethyl)phenol + beta-D-glucose 6-phosphate in the cytosol. Salicin 6 phosphate glucohydrolase (EC 3.2.1.86), encoded by (WP_001230139.1 or WP_001270478.1 or SA56_RS10800 or WP_000078778.1) or (WP_001230139.1 or WP_001270478.1 or SA56_RS10800 or WP_000078778.1).
- Arbutin 6-phosphate + H2O -> D-Glucose 6-phosphate + Hydroquinone in the cytosol. Arbutin 6-phosphate glucohydrolase (EC 3.2.1.86), encoded by SA56_RS10800 or WP_001270478.1 or WP_000078778.1 or WP_001230139.1.
- Arbutin 6-phosphate + H2O -> beta-D-glucose 6-phosphate + Hydroquinone in the cytosol. Arbutin 6-phosphate glucohydrolase (EC 3.2.1.86), encoded by (WP_001270478.1 or SA56_RS10800 or WP_000078778.1 or WP_001230139.1) or (WP_001230139.1 or WP_000078778.1 or SA56_RS10800 or WP_001270478.1).
- Ethanol + NAD+ <-> Acetaldehyde + H+ + NADH in the cytosol. alcohol dehydrogenase (ethanol) (EC 1.1.1.1, 1.1.1.71), encoded by (SA56_RS26565 or SA56_RS19085 or WP_000864936.1 or SA56_RS18170 or WP_000152567.1) or (SA56_RS19085 or SA56_RS26565 or WP_000152567.1 or SA56_RS18170 or WP_000864936.1).
- Acetaldehyde + H2O + NAD+ -> Acetate + 2 H+ + NADH in the cytosol. Aldehyde Dehydrogenase (Acetaldehyde, NAD) (EC 1.2.1.3, 1.2.1.5), encoded by WP_000153505.1 or WP_001075642.1 or WP_000985847.1 or WP_001097674.1 or SA56_RS11175 or WP_000183988.1.
- Acetate + ATP + CoA -> Acetyl-CoA + AMP + Diphosphate in the cytosol. Acetyl Coenzyme A Synthetase (EC 6.2.1.1), encoded by SA56_RS24655 or WP_000083877.1.
- S-Acetyldihydrolipoamide + CoA <-> Acetyl-CoA + dihydrolipoamide in the cytosol. pyruvate dehydrogenase (dihydrolipoamide) reversible (EC 2.3.1.12), encoded by SA56_RS23975.
- dihydrolipoamide + NAD+ -> H+ + lipoamide + NADH in the cytosol. pyruvate dehydrogenase (dihydrolipoamide dehydrogenase) (EC 1.8.1.4), encoded by SA56_RS09170 or WP_000972961.1.
- Acetaldehyde + Thiamine diphosphate <-> Hydroxy ethyl Thiamin diphosphate in the cytosol. Thiamin diphosphate carboxylase, encoded by SA56_RS07660 or SA56_RS07660.
- D-Glyceraldehyde + H2O + NAD+ -> D-glycerate + 2 H+ + NADH in the cytosol. aldehyde dehydrogenase D glyceraldehyde NAD, encoded by SA56_RS11175 or WP_000183988.1 or WP_000153505.1 or WP_000985847.1 or WP_001075642.1 or WP_001097674.1.
- 6-Phospho-beta-D-glucosyl-(1,4)-D-glucose + H2O -> D-Glucose 6-phosphate + D-glucose in the cytosol. 6-phospho-beta-glucosidase (EC 3.2.1.86), encoded by (WP_001230139.1 or WP_001270478.1 or SA56_RS10800 or WP_000078778.1) or (WP_001270478.1 or SA56_RS10800 or WP_000078778.1 or WP_001230139.1).
- beta D-glucose <-> D-glucose in the cytosol. aldose 1-epimerase (glucose), reversible (EC 5.1.3.3), encoded by (SA56_RS26160 or WP_000555579.1) or SA56_RS26145.
- ATP + D-glucose -> ADP + D-Glucose 6-phosphate + H+ in the cytosol. Hexokinase (D-Glucose:ATP) (EC 2.7.1.1, 2.7.1.2), encoded by WP_000170380.1 or SA56_RS07650.
- D-Glycerate 2-phosphate <-> H2O + Phosphoenolpyruvate in the cytosol. Enolase (EC 4.2.1.11), encoded by 1265629.3.788_3.peg.
- ADP + H+ + Phosphoenolpyruvate -> ATP + Pyruvate in the cytosol. Pyruvate Kinase (EC 2.7.1.40), encoded by 1265629.3.1234_36.peg or 1265629.3.2293_36.peg.
- L-lactate + NAD+ <-> H+ + NADH + Pyruvate in the cytosol. L-Lactate Dehydrogenase (EC 1.1.1.27), encoded by SA56_RS24600 or SA56_RS24600.
- ATP + H2O + Pyruvate -> AMP + 2 H+ + Phosphoenolpyruvate + phosphate in the cytosol. phosphoenolpyruvate synthase (EC 2.7.9.2), encoded by SA56_RS12400 or WP_000069335.1.
- ATP + D-Fructose 1-phosphate -> ADP + D-Fructose 1,6-bisphosphate + H+ in the cytosol. fructose-1-phosphate kinase (EC 2.7.1.56), encoded by (unknown gene and (SA56_RS21050 or WP_000091249.1)) or (WP_001049357.1 or SA56_RS26155).
- D-Glucose 1-phosphate + H2O -> D-glucose + phosphate in the cytosol. Glucose-1-phosphatase, irreversible, encoded by SA56_RS19905 or WP_000965695.1.
- ATP + D-Glucose 1-phosphate + H+ -> ADP alpha-D-glucoside(2-) + Diphosphate in the cytosol. glucose-1-phosphate adenylyltransferase (EC 2.7.7.27), encoded by unknown gene and (WP_000253994.1 or SA56_RS13225).
- ATP + beta D-glucose -> ADP + beta-D-glucose 6-phosphate + H+ in the cytosol. ATPD-glucose 6-phosphotransferase (EC 2.7.1.1), encoded by WP_000170380.1 or SA56_RS07650.
- 3-Phospho-D-erythronate <-> H2O + Phosphoenol-4-deoxy-3-tetrulosonate in the cytosol. 3-Phospho-D-erythronate hydro-lyase, encoded by SA56_RS07175 or WP_001255553.1.
- ATP + D-Tagatose 6-phosphate -> ADP + H+ + D-Tagatose 1,6-biphosphate in the cytosol. Phosphofructokinase (EC 2.7.1.11), encoded by (unknown gene and (SA56_RS21050 or WP_000091249.1)) or SA56_RS23055 or WP_000988257.1 or (WP_001049357.1 or SA56_RS26155).